Glycerolipid and Glycerophospholipid Metabolism in Bacteria in Clostridium tetani E88
Subsystem of Clostridium_tetani_E88_SEED_model (yw595/SEED), a genome-scale metabolic model of Clostridium tetani E88. It holds 3 reactions and 3 genes.

1. Glycerol:NAD+ oxidoreductase, EC 1.1.1.2
   NAD + Glycerol <=> NADH + H+ + D-Glyceraldehyde  (cytosol)
   Genes: peg.1211

2. D-Glyceraldehyde:NAD+ oxidoreductase, EC 1.2.1.3
   H2O + NAD + D-Glyceraldehyde <=> NADH + 2 H+ + Glycerate  (cytosol)
   Genes: peg.2268

3. ATP:(R)-glycerate 3-phosphotransferase, EC 2.7.1.31
   ATP + Glycerate <=> ADP + 3-Phosphoglycerate  (cytosol)
   Genes: peg.590

Genes: peg.590, peg.2268, peg.1211